Alternate Carbon Metabolism in an organism or community that the file does not name
Subsystem of NP_bin_53_pep (JianfengLiu1/Biohydrogen_GEMs_iMeta), a genome-scale metabolic model of an organism or community that the file does not name. It holds 34 reactions and 22 genes.
The model file names no subsystems; reactions are grouped by the subsystem or pathway that their identifiers have in BiGG, VMH, KEGG or MetaCyc, so a group may be only a fragment of its pathway.

- 3-Hydroxypropanal + H+ + NADPH <=> 1,3-Propanediol + NADP+ in the cytosol. 1,3-propanediol dehydrogenase, encoded by NP_bin_53_GM000801.
- Methanol + NAD+ <=> Formaldehyde + H+ + NADH in the cytosol. Alcohol dehydrogenase (methanol) (EC 1.1.1.244), encoded by NP_bin_53_GM000881. Rhea 19401, 19402; KEGG R00605; MetaNetX MNXR95708.
- H2O + NADP+ + Propanal => 2 H+ + NADPH + Propionate (n-C3:0) in the cytosol. Aldehyde dehydrogenase (propanal, NADP), encoded by NP_bin_53_GM000801. MetaNetX MNXR95754.
- ADP + Propanoyl phosphate <=> ATP + Propionate (n-C3:0) in the cytosol. Propionate kinase (EC 2.7.2.15), encoded by NP_bin_53_GM001681. MetaNetX MNXR95897.
- H+ + Hydroxypyruvate + NADH => (R)-Glycerate + NAD+ in the cytosol. Hydroxypyruvate reductase (NADH) (EC 1.1.1.26, 1.1.1.29, 1.1.1.81), encoded by NP_bin_53_GM000847. Rhea 17905, 17906; KEGG R01388; MetaNetX MNXR100325.
- H2O + L-Lactaldehyde + NAD+ => 2 H+ + L-Lactate + NADH in the cytosol. Lactaldehyde dehydrogenase (EC 1.2.1.22), encoded by NP_bin_53_GM000483. Rhea 14277, 14278; KEGG R01446; MetaNetX MNXR101018.
- H2O + Maltoheptaose => D-Glucose + Maltohexaose in the cytosol. Maltodextrin glucosidase (maltoheptaose) (EC 3.2.1.20), encoded by NP_bin_53_GM001592. MetaNetX MNXR101623.
- H2O + Maltohexaose => D-Glucose + Maltopentaose in the cytosol. Maltodextrin glucosidase (maltohexaose) (EC 3.2.1.20), encoded by NP_bin_53_GM001592. MetaNetX MNXR101622.
- H2O + Maltopentaose => D-Glucose + Maltotetraose in the cytosol. Maltodextrin glucosidase (maltopentaose) (EC 3.2.1.20, 3.2.1.74), encoded by NP_bin_53_GM001592. MetaNetX MNXR101621.
- H2O + Maltotetraose => D-Glucose + Maltotriose in the cytosol. Maltodextrin glucosidase (maltotetraose), encoded by NP_bin_53_GM001592. MetaNetX MNXR101620.
- H2O + Maltotriose => D-Glucose + Maltose in the cytosol. Maltodextrin glucosidase (maltotriose) (EC 3.2.1.20), encoded by NP_bin_53_GM001592. MetaNetX MNXR101619.
- Trehalose <=> Maltose in the cytosol. Maltose trehalose isomerase (EC 5.4.99.16), encoded by NP_bin_53_GM001255. Rhea 15145, 15146; KEGG R01557, R06218; MetaNetX MNXR101757.
- Maltoheptaose + Phosphate <=> D-Glucose 1-phosphate + Maltohexaose in the cytosol. Maltodextrin phosphorylase (maltoheptaose) (EC 2.4.1.1), no gene assigned. MetaNetX MNXR101634.
- D-Glucose 1-phosphate <=> D-Glucose 6-phosphate in the cytosol. Phosphoglucomutase (EC 5.4.2.2, 5.4.2.5, 5.4.2.8), encoded by NP_bin_53_GM000037. KEGG R08639; MetaNetX MNXR102548.
- Alpha-D-Galactose 1-phosphate + UDPglucose <=> D-Glucose 1-phosphate + UDPgalactose in the cytosol. UDPglucose--hexose-1-phosphate uridylyltransferase (EC 2.7.7.12), no gene assigned. Rhea 13989, 13990; KEGG R00955; MetaNetX MNXR143436.
- UDPglucose <=> UDPgalactose in the cytosol. UDPglucose 4-epimerase (EC 5.1.3.2), encoded by NP_bin_53_GM001481 or NP_bin_53_GM001974. Rhea 22168, 22169; KEGG R00291; MetaNetX MNXR143428.
- Succinyl-CoA => (S)-Methylmalonyl-CoA in the cytosol. Methylmalonyl-CoA mutase, encoded by NP_bin_53_GM000422. MetaNetX MNXR101660.
- H+ + (S)-Methylmalonyl-CoA => CO2 + Propanoyl-CoA in the cytosol. Methylmalonyl-CoA decarboxylase (EC 4.1.1.41, 4.1.1.9), no gene assigned. Rhea 21396, 21397; KEGG R00923; MetaNetX MNXR101656.
- Phosphate + Propanoyl-CoA => CoA + Propanoyl phosphate in the cytosol. Phosphate acetyltransferase (EC 2.3.1.222, 2.3.1.8), encoded by NP_bin_53_GM000887. Rhea 28046, 28047; KEGG R00921; MetaNetX MNXR102416.
- (R)-Methylmalonyl-CoA <=> (S)-Methylmalonyl-CoA in the cytosol. Methylmalonyl-CoA epimerase (EC 5.1.99.1), encoded by NP_bin_53_GM001403. Rhea 20553, 20554; KEGG R02765; MetaNetX MNXR101657.
- Succinyl-CoA => (R)-Methylmalonyl-CoA in the cytosol. Methylmalonyl-CoA mutase (EC 5.4.99.2), encoded by NP_bin_53_GM000422. Rhea 22888, 22889; KEGG R00833; MetaNetX MNXR101661.
- ATP + D-Tagatose 6-phosphate => ADP + H+ + D-Tagatose 1,6-biphosphate in the cytosol. Phosphofructokinase (EC 2.7.1.11, 2.7.1.144, 2.7.1.56), encoded by NP_bin_53_GM001618. Rhea 12420, 12421; KEGG R03236; MetaNetX MNXR102509.
- D-Tagatose 1,6-biphosphate <=> Dihydroxyacetone phosphate + Glyceraldehyde 3-phosphate in the cytosol. Tagatose-bisphosphate aldolase (EC 4.1.2.40), no gene assigned. Rhea 22948, 22949; KEGG R01069; MetaNetX MNXR104798.
- Dihydroxyacetone phosphate + H2O => Dihydroxyacetone + Phosphate in the cytosol. Alkaline phosphatase (EC 3.1.3.1, 3.1.3.2), encoded by NP_bin_53_GM001123. Rhea 51728, 51729; KEGG R01010; MetaNetX MNXR95764.
- D-Mannose 1-phosphate <=> D-Mannose 6-phosphate in the cytosol. Phosphomannomutase (EC 5.4.2.8), encoded by NP_bin_53_GM000037 or NP_bin_53_GM001630 or NP_bin_53_GM002048. Rhea 11140, 11141; KEGG R01818; MetaNetX MNXR101729.
- D-Mannose 6-phosphate <=> D-Fructose 6-phosphate in the cytosol. Mannose-6-phosphate isomerase (EC 5.3.1.8), encoded by NP_bin_53_GM000657. KEGG R01819; MetaNetX MNXR101382.
- Alpha-D-Ribose 1-phosphate <=> Alpha-D-Ribose 5-phosphate in the cytosol. Phosphopentomutase (EC 5.4.2.2, 5.4.2.7), encoded by NP_bin_53_GM000037. MetaNetX MNXR103115.
- 2-Deoxy-D-ribose 1-phosphate <=> 2-Deoxy-D-ribose 5-phosphate in the cytosol. Phosphopentomutase 2 (deoxyribose) (EC 5.4.2.7), no gene assigned. Rhea 25205, 25206; KEGG R02749; MetaNetX MNXR103116.
- 2-Deoxy-D-ribose 5-phosphate => Acetaldehyde + Glyceraldehyde 3-phosphate in the cytosol. Deoxyribose-phosphate aldolase (EC 4.1.2.4), encoded by NP_bin_53_GM001937. Rhea 12821, 12822; KEGG R01066; MetaNetX MNXR97787.
- Acetaldehyde + H2O + NAD+ => Acetate + 2 H+ + NADH in the cytosol. Aldehyde dehydrogenase (acetaldehyde, NAD) (EC 1.2.1.3, 1.2.1.5), encoded by NP_bin_53_GM000483. Rhea 25294, 25295; KEGG R00710; MetaNetX MNXR95749.
- Acetaldehyde + H2O + NADP+ => Acetate + 2 H+ + NADPH in the cytosol. Aldehyde dehydrogenase (acetaldehyde, NADP) (EC 1.2.1.-, 1.2.1.4, 1.2.1.5), encoded by NP_bin_53_GM000801 or NP_bin_53_GM001796. Rhea 25298, 25299; KEGG R00711; MetaNetX MNXR95750.
- FAD + Pentanoyl-CoA <=> FADH2 + Pent-2-enoyl-CoA in the cytosol. Acyl-CoA dehydrogenase (pentanoyl-CoA), encoded by NP_bin_53_GM000389. Rhea 43456, 43457; MetaNetX MNXR105196.
- Glycerol 3-phosphate + H2O => Glycerol + Phosphate in the cytosol. Glycerol-3-phosphatase (EC 3.1.3.2, 3.1.3.21), no gene assigned. KEGG R00841; MetaNetX MNXR99894.
- ATP + Glycerol => ADP + Glycerol 3-phosphate + H+ in the cytosol. Glycerol kinase (EC 2.7.1.30), encoded by NP_bin_53_GM000784. Rhea 21644, 21645; KEGG R00847; MetaNetX MNXR100348.

Genes: NP_bin_53_GM000801, NP_bin_53_GM000881, NP_bin_53_GM000483, NP_bin_53_GM001796, NP_bin_53_GM001123, NP_bin_53_GM001937, NP_bin_53_GM000784, NP_bin_53_GM000847, NP_bin_53_GM000657, NP_bin_53_GM001592, NP_bin_53_GM001403, NP_bin_53_GM000422, NP_bin_53_GM001255, NP_bin_53_GM001618, NP_bin_53_GM000037, NP_bin_53_GM001630, NP_bin_53_GM002048, NP_bin_53_GM001681, NP_bin_53_GM000887, NP_bin_53_GM001481, NP_bin_53_GM001974, NP_bin_53_GM000389